A KEGG organism pathway
Organism: Oncorhynchus nerka (sockeye salmon) (Eukaryotes > Animals > Fishes > other Teleostei) (part 5 of 14)
The steps and any description are KEGG's general ones. This genome's genes are matched to them by orthology.

Reaction sequence 73 (genes listed for only part of it):
20. 3alpha,7alpha-Dihydroxy-5beta-cholestan-26-al <=> 3alpha,7alpha-Dihydroxy-5beta-cholestanate. 3alpha,7alpha-Dihydroxy-5beta-cholestan-26-al + Oxygen + 2 H+ + 2 Reduced adrenal ferredoxin <=> 3alpha,7alpha-Dihydroxy-5beta-cholestanate + H2O + 2 Oxidized adrenal ferredoxin (R08760, EC 1.14.15.15). Catalysed by cholestanetriol 26-monooxygenase: 115107908, 115110822, 115129706, 115133470, 115136440.
21. 3alpha,7alpha-Dihydroxy-5beta-cholestanate <=> (25R)-3alpha,7alpha-Dihydroxy-5beta-cholestanoyl-CoA. Reaction R08738. No gene is listed for this step.
22. (25R)-3alpha,7alpha-Dihydroxy-5beta-cholestanoyl-CoA <=> (25S)-3alpha,7alpha-Dihydroxy-5beta-cholestanoyl-CoA (R08739, EC 5.1.99.4). Catalysed by alpha-methylacyl-CoA racemase: amacr.
23. (25S)-3alpha,7alpha-Dihydroxy-5beta-cholestanoyl-CoA <=> (24E)-3alpha,7alpha-Dihydroxy-5beta-cholest-24-enoyl-CoA. Reaction R08740. No gene is listed for this step.
24. (24E)-3alpha,7alpha-Dihydroxy-5beta-cholest-24-enoyl-CoA <=> (24R,25R)-3alpha,7alpha,24-Trihydroxy-5beta-cholestanoyl-CoA. (24E)-3alpha,7alpha-Dihydroxy-5beta-cholest-24-enoyl-CoA + H2O <=> (24R,25R)-3alpha,7alpha,24-Trihydroxy-5beta-cholestanoyl-CoA (R04809, EC 4.2.1.107). Catalysed by (3R)-3-hydroxyacyl-CoA dehydrogenase / 3a,7a,12a-trihydroxy-5b-cholest-24-enoyl-CoA hydratase / enoyl-CoA hydratase 2: hsd17b4.
25. (24R,25R)-3alpha,7alpha,24-Trihydroxy-5beta-cholestanoyl-CoA <=> 3alpha,7alpha-Dihydroxy-5beta-24-oxocholestanoyl-CoA. (24R,25R)-3alpha,7alpha,24-Trihydroxy-5beta-cholestanoyl-CoA + NAD+ <=> 3alpha,7alpha-Dihydroxy-5beta-24-oxocholestanoyl-CoA + NADH + H+ (R04810, EC 1.1.1.-). Catalysed by (3R)-3-hydroxyacyl-CoA dehydrogenase / 3a,7a,12a-trihydroxy-5b-cholest-24-enoyl-CoA hydratase / enoyl-CoA hydratase 2: hsd17b4.
26. 3alpha,7alpha-Dihydroxy-5beta-24-oxocholestanoyl-CoA <=> Chenodeoxycholoyl-CoA. Propanoyl-CoA + Chenodeoxycholoyl-CoA <=> CoA + 3alpha,7alpha-Dihydroxy-5beta-24-oxocholestanoyl-CoA (R04811, EC 2.3.1.176). Catalysed by sterol carrier protein 2: scp2a.
27. Chenodeoxycholoyl-CoA <=> Chenodeoxycholate. Chenodeoxycholate + CoA <=> Chenodeoxycholoyl-CoA + H2O (R03974, EC 3.1.2.27). Catalysed by bile acid-CoA:amino acid N-acyltransferase: 115143032; acyl-CoA thioesterase 8: acot8.

Reaction sequence 74 (genes listed for only part of it):
1. trans,trans-Farnesyl diphosphate <=> Presqualene diphosphate. 2 trans,trans-Farnesyl diphosphate <=> Diphosphate + Presqualene diphosphate (R00702, EC 2.5.1.21). Catalysed by farnesyl-diphosphate farnesyltransferase: fdft1 (115139301).
2. Presqualene diphosphate <=> Squalene. Presqualene diphosphate + NADPH + H+ <=> Diphosphate + Squalene + NADP+ (R02872, EC 2.5.1.21). Catalysed by farnesyl-diphosphate farnesyltransferase: fdft1.
3. Squalene <=> (S)-2,3-Epoxysqualene. Squalene + Oxygen + [Reduced NADPH---hemoprotein reductase] <=> (S)-2,3-Epoxysqualene + [Oxidized NADPH---hemoprotein reductase] + H2O (R02874, EC 1.14.14.17). Catalysed by squalene monooxygenase: 115121375, 115140935.
4. (S)-2,3-Epoxysqualene <=> Lanosterol (R03199, EC 5.4.99.7). Catalysed by lanosterol synthase: lss (115137059).
5. Lanosterol <=> 4,4-Dimethyl-5alpha-cholesta-8,14,24-trien-3beta-ol. Lanosterol + 3 [Reduced NADPH---hemoprotein reductase] + 3 Oxygen <=> 4,4-Dimethyl-5alpha-cholesta-8,14,24-trien-3beta-ol + Formate + 3 [Oxidized NADPH---hemoprotein reductase] + 4 H2O (R05640, EC 1.14.14.154). Catalysed by sterol 14alpha-demethylase: 115128486, 115131522.
6. 4,4-Dimethyl-5alpha-cholesta-8,14,24-trien-3beta-ol <=> 14-Demethyllanosterol. 14-Demethyllanosterol + NADP+ <=> 4,4-Dimethyl-5alpha-cholesta-8,14,24-trien-3beta-ol + NADPH + H+ (R05639, EC 1.3.1.70). Catalysed by Delta14-sterol reductase: tm7sf2 (115135622); Delta14-sterol reductase (lamin-B receptor): lbr (115107809), 115139361.
7. 14-Demethyllanosterol <=> 4alpha-Methylzymosterol-4-carboxylate. Reaction R07509. No gene is listed for this step.
8. 4alpha-Methylzymosterol-4-carboxylate <=> 3-Keto-4-methylzymosterol. 4alpha-Methylzymosterol-4-carboxylate + NADP+ <=> 3-Keto-4-methylzymosterol + NADPH + H+ + CO2 (R07494, EC 1.1.1.170). Catalysed by sterol-4alpha-carboxylate 3-dehydrogenase (decarboxylating): nsdhl (115125623), 115130984.
9. 3-Keto-4-methylzymosterol <=> 4alpha-Methylzymosterol. 3-Keto-4-methylzymosterol + NADPH + H+ <=> 4alpha-Methylzymosterol + NADP+ (R07495, EC 1.1.1.270). Catalysed by 17beta-estradiol 17-dehydrogenase / 3beta-hydroxysteroid 3-dehydrogenase: hsd17b7 (115114123).
10. 4alpha-Methylzymosterol <=> 4alpha-Carboxy-5alpha-cholesta-8,24-dien-3beta-ol. Reaction R12403. No gene is listed for this step.
11. 4alpha-Carboxy-5alpha-cholesta-8,24-dien-3beta-ol <=> Zymosterone. 4alpha-Carboxy-5alpha-cholesta-8,24-dien-3beta-ol + NADP+ <=> Zymosterone + NADPH + H+ + CO2 (R12404, EC 1.1.1.170). Catalysed by sterol-4alpha-carboxylate 3-dehydrogenase (decarboxylating): nsdhl, 115130984.
12. Zymosterone <=> Zymosterol. Zymosterone + NADPH + H+ <=> Zymosterol + NADP+ (R12405, EC 1.1.1.270). Catalysed by 17beta-estradiol 17-dehydrogenase / 3beta-hydroxysteroid 3-dehydrogenase: hsd17b7.
13. Zymosterol <=> 5alpha-Cholest-8-en-3beta-ol. Zymosterol + NADPH + H+ <=> 5alpha-Cholest-8-en-3beta-ol + NADP+ (R07498, EC 1.3.1.72). Catalysed by Delta24-sterol reductase: dhcr24 (115145092).
14. 5alpha-Cholest-8-en-3beta-ol <=> Lathosterol. Lathosterol <=> 5alpha-Cholest-8-en-3beta-ol (R03353, EC 5.3.3.5). Catalysed by cholestenol Delta-isomerase: ebp (115120175).
15. Lathosterol <=> 7-Dehydrocholesterol. Lathosterol + 2 Ferrocytochrome b5 + Oxygen + 2 H+ <=> 7-Dehydrocholesterol + 2 Ferricytochrome b5 + 2 H2O (R07215, EC 1.14.19.20). Catalysed by Delta7-sterol 5-desaturase: sc5d (115105426), 115136340.
16. 7-Dehydrocholesterol <=> Cholesterol. Cholesterol + NAD+ <=> 7-Dehydrocholesterol + NADH + H+ (R01451, EC 1.3.1.21). Catalysed by 7-dehydrocholesterol reductase: 115112100, dhcr7 (115113560). Alternatively: Cholesterol + NADP+ <=> 7-Dehydrocholesterol + NADPH + H+ (R01456, EC 1.3.1.21). Catalysed by 7-dehydrocholesterol reductase: 115112100, dhcr7.

Reaction sequence 75 (genes listed for only part of it):
1. Dolichyl phosphate <=> N-Acetyl-D-glucosaminyldiphosphodolichol. UDP-N-acetyl-alpha-D-glucosamine + Dolichyl phosphate <=> UMP + N-Acetyl-D-glucosaminyldiphosphodolichol (R05969, EC 2.7.8.15). Catalysed by UDP-N-acetylglucosamine--dolichyl-phosphate N-acetylglucosaminephosphotransferase: dpagt1 (115135394).
2. N-Acetyl-D-glucosaminyldiphosphodolichol <=> N,N'-Chitobiosyldiphosphodolichol. UDP-N-acetyl-D-glucosamine + N-Acetyl-D-glucosaminyldiphosphodolichol <=> UDP + N,N'-Chitobiosyldiphosphodolichol (R05970, EC 2.4.1.141). Catalysed by beta-1,4-N-acetylglucosaminyltransferase: 115125615, zgc:92907 (115129455), alg13 (115135472); beta-1,4-N-acetylglucosaminyltransferase: alg14 (115131013).
3. N,N'-Chitobiosyldiphosphodolichol <=> (GlcNAc)2 (Man)1 (PP-Dol)1. Reaction R05972. No gene is listed for this step.
4. (GlcNAc)2 (Man)1 (PP-Dol)1 <=> (GlcNAc)2 (Man)2 (PP-Dol)1. GDP-D-mannose + G00003 <=> GDP + G00004 (R05973, EC 2.4.1.132). Catalysed by alpha-1,3/alpha-1,6-mannosyltransferase: alg2 (115115907).
5. (GlcNAc)2 (Man)2 (PP-Dol)1 <=> (GlcNAc)2 (Man)3 (PP-Dol)1. GDP-D-mannose + G00004 <=> GDP + G00005 (R06238, EC 2.4.1.257). Catalysed by alpha-1,3/alpha-1,6-mannosyltransferase: alg2.
6. (GlcNAc)2 (Man)3 (PP-Dol)1 <=> (GlcNAc)2 (Man)4 (PP-Dol)1. G00005 + GDP-D-mannose <=> G10526 + GDP (R06127, EC 2.4.1.131). Catalysed by alpha-1,2-mannosyltransferase: 115115804, 115129624.
7. (GlcNAc)2 (Man)4 (PP-Dol)1 <=> (GlcNAc)2 (Man)5 (PP-Dol)1. G10526 + GDP-D-mannose <=> G00006 + GDP (R06128, EC 2.4.1.131). Catalysed by alpha-1,2-mannosyltransferase: 115115804, 115129624.
8. (GlcNAc)2 (Man)5 (PP-Dol)1 <=> (GlcNAc)2 (Man)6 (PP-Dol)1. Dolichyl phosphate D-mannose + G00006 <=> Dolichyl phosphate + G10595 (R06258, EC 2.4.1.258). Catalysed by alpha-1,3-mannosyltransferase: alg3 (115102851), 115124626.
9. (GlcNAc)2 (Man)6 (PP-Dol)1 <=> (GlcNAc)2 (Man)7 (PP-Dol)1. Dolichyl phosphate D-mannose + G10595 <=> Dolichyl phosphate + G10596 (R06259, EC 2.4.1.259). Catalysed by alpha-1,2-mannosyltransferase: alg9 (115115648).
10. (GlcNAc)2 (Man)7 (PP-Dol)1 <=> (GlcNAc)2 (Man)8 (PP-Dol)1. Dolichyl phosphate D-mannose + G10596 <=> Dolichyl phosphate + G10597 (R06260, EC 2.4.1.260). Catalysed by alpha-1,6-mannosyltransferase: alg12 (115106856).
11. (GlcNAc)2 (Man)8 (PP-Dol)1 <=> (GlcNAc)2 (Man)9 (PP-Dol)1. Dolichyl phosphate D-mannose + G10597 <=> Dolichyl phosphate + G00007 (R06261, EC 2.4.1.261). Catalysed by alpha-1,2-mannosyltransferase: alg9.
12. From the substrate of step 1: Dolichyl phosphate <=> Dolichyl beta-D-glucosyl phosphate. UDP-glucose + Dolichyl phosphate <=> UDP + Dolichyl beta-D-glucosyl phosphate (R01005, EC 2.4.1.117). Catalysed by dolichyl-phosphate beta-glucosyltransferase: alg5 (115121265).
13. Dolichyl beta-D-glucosyl phosphate + (GlcNAc)2 (Man)9 (PP-Dol)1 <=> (Glc)1 (GlcNAc)2 (Man)9 (PP-Dol)1. Dolichyl D-glucosyl phosphate + G00007 <=> Dolichyl phosphate + G10598 (R06262, EC 2.4.1.267). Catalysed by alpha-1,3-glucosyltransferase: alg6 (115108663).
14. (Glc)1 (GlcNAc)2 (Man)9 (PP-Dol)1 <=> (Glc)2 (GlcNAc)2 (Man)9 (PP-Dol)1. Dolichyl D-glucosyl phosphate + G10598 <=> Dolichyl phosphate + G10599 (R06263, EC 2.4.1.265). Catalysed by alpha-1,3-glucosyltransferase: alg8 (115106807).
15. (Glc)2 (GlcNAc)2 (Man)9 (PP-Dol)1 <=> (Glc)3 (GlcNAc)2 (Man)9 (PP-Dol)1. Dolichyl D-glucosyl phosphate + G10599 <=> Dolichyl phosphate + G00008 (R06264, EC 2.4.1.256). Catalysed by alpha-1,2-glucosyltransferase: alg10 (115106868), 115133741.

Reaction sequence 76 (genes listed for only part of it):
1. Acetyl-CoA + Oxaloacetate <=> Citrate. Reaction R00351 (115102427, 115132396, 115141348), as in step 1 of reaction sequence 13.
2. Citrate <=> Isocitrate. Reaction R01325 (115104273, 115110417, aco2, aco1, 115144176), as in step 2 of reaction sequence 13. Then: Reaction R01900 (115104273, 115110417, aco2, aco1, 115144176), as in step 2 of reaction sequence 13. Alternatively: Reaction R01324 (115104273, 115110417, aco2, aco1, 115144176), as in step 2 of reaction sequence 13.
3. Isocitrate <=> 2-Oxoglutarate. Reaction R01899 (115109431, 115110344, 115130242, idh2), as in step 3 of reaction sequence 13. Then: Reaction R00268 (115109431, 115110344, 115130242, idh2), as in step 3 of reaction sequence 13. Alternatively: Reaction R00267 (115109431, 115110344, 115130242, idh2), as in step 3 of reaction sequence 13. Alternatively: Reaction R00709 (115102682, 115125586, idh3b), as in step 3 of reaction sequence 13.
4. 2-Oxoglutarate + Enzyme N6-(lipoyl)lysine => [Dihydrolipoyllysine-residue succinyltransferase] S-succinyldihydrolipoyllysine. 2-Oxoglutarate + Thiamin diphosphate <=> 3-Carboxy-1-hydroxypropyl-ThPP + CO2 (R00621, EC 1.2.4.2). Catalysed by 2-oxoglutarate dehydrogenase E1 component: ogdha (115111997), 115147132. Then: 3-Carboxy-1-hydroxypropyl-ThPP + Enzyme N6-(lipoyl)lysine <=> [Dihydrolipoyllysine-residue succinyltransferase] S-succinyldihydrolipoyllysine + Thiamin diphosphate (R03316, EC 1.2.4.2). Catalysed by 2-oxoglutarate dehydrogenase E1 component: ogdha, 115147132. Alternatively: 2-Oxoglutarate + Enzyme N6-(lipoyl)lysine <=> [Dihydrolipoyllysine-residue succinyltransferase] S-succinyldihydrolipoyllysine + CO2 (R01700, EC 1.2.4.2). Catalysed by 2-oxoglutarate dehydrogenase E1 component: ogdha, 115147132.
5. [Dihydrolipoyllysine-residue succinyltransferase] S-succinyldihydrolipoyllysine => Succinyl-CoA + Enzyme N6-(dihydrolipoyl)lysine. Succinyl-CoA + Enzyme N6-(dihydrolipoyl)lysine <=> CoA + [Dihydrolipoyllysine-residue succinyltransferase] S-succinyldihydrolipoyllysine (R02570, EC 2.3.1.61). Catalysed by 2-oxoglutarate dehydrogenase E2 component (dihydrolipoamide succinyltransferase): 115138501, 115139140, dlst.
6. Enzyme N6-(dihydrolipoyl)lysine <=> Enzyme N6-(lipoyl)lysine. Reaction R07618 (115134466, 115144793), as in step 7 of reaction sequence 7.
7. Succinyl-CoA <=> Succinate. GTP + Succinate + CoA <=> GDP + Orthophosphate + Succinyl-CoA (R00432, EC 6.2.1.4). Catalysed by succinyl-CoA synthetase alpha subunit: suclg1 (115137258), 115145826; succinyl-CoA synthetase beta subunit: sucla2 (115111616), 115129332, 115138186, suclg2 (115143323). Alternatively: ITP + Succinate + CoA <=> IDP + Orthophosphate + Succinyl-CoA (R00727, EC 6.2.1.4). Catalysed by succinyl-CoA synthetase alpha subunit: suclg1, 115145826; succinyl-CoA synthetase beta subunit: sucla2, 115129332, 115138186, suclg2.
8. Succinate <=> Fumarate. Quinone + Succinate <=> Hydroquinone + Fumarate (R02164, EC 1.3.5.1). Catalysed by succinate dehydrogenase (ubiquinone) flavoprotein subunit: 115118410, 115131351; succinate dehydrogenase (ubiquinone) iron-sulfur subunit: 115102253, 115143221, 115145858; succinate dehydrogenase (ubiquinone) cytochrome b560 subunit: 115101740, sdhc (115115336); succinate dehydrogenase (ubiquinone) membrane anchor subunit: 115136882, 115141717.
9. Fumarate <=> (S)-Malate. Reaction R01082. No gene is listed for this step.
10. (S)-Malate <=> Oxaloacetate. (S)-Malate + NAD+ <=> Oxaloacetate + NADH + H+ (R00342, EC 1.1.1.37). Catalysed by malate dehydrogenase: 115103852, 115103895; malate dehydrogenase: 115105477, 115135968.

Reaction sequence 77 (genes listed for only part of it):
1. Dolichyl phosphate D-mannose + [Protein]-L-serine <=> (Man)1 (Ser/Thr)1. Dolichyl phosphate D-mannose + [Protein]-L-serine <=> Dolichyl phosphate + G13027 (R07620, EC 2.4.1.109). Catalysed by dolichyl-phosphate-mannose-protein mannosyltransferase: pomt2 (115138492), pomt1 (115139749).
2. (Man)1 (Ser/Thr)1 <=> (GlcNAc)1 (Man)1 (Ser/Thr)1. UDP-N-acetyl-D-glucosamine + G13027 <=> UDP + G13087 (R11407, EC 2.4.1.312). Catalysed by protein O-mannose beta-1,4-N-acetylglucosaminyltransferase: 115102845, 115140959.
3. (GlcNAc)1 (Man)1 (Ser/Thr)1 <=> O-mannose core M3. Reaction R12292. No gene is listed for this step.
4. O-mannose core M3 <=> Phospho-core M3. O-mannose core M3 + ATP <=> Phospho-core M3 + ADP (R12293, EC 2.7.1.183). Catalysed by glycoprotein-mannosyl O6-kinase: pomk (115146469).
5. New starting compound: CTP + D-Ribitol 5-phosphate <=> CDP-ribitol. CTP + D-Ribitol 5-phosphate <=> Diphosphate + CDP-ribitol (R02921, EC 2.7.7.40). Catalysed by D-ribitol-5-phosphate cytidylyltransferase: 115141141.
6. CDP-ribitol + Phospho-core M3 <=> (GalNAc)1 (GlcNAc)1 (Man)1 (Rib-ol)1 (P)2 (Ser/Thr)1. Phospho-core M3 + CDP-ribitol <=> G13093 + CMP (R12294, EC 2.7.8.-). Catalysed by fukutin: fktn (115124733).
7. (GalNAc)1 (GlcNAc)1 (Man)1 (Rib-ol)1 (P)2 (Ser/Thr)1 <=> (GalNAc)1 (GlcNAc)1 (Man)1 (Rib-ol)2 (P)3 (Ser/Thr)1. G13093 + CDP-ribitol <=> G13094 + CMP (R12295, EC 2.7.8.-). Catalysed by fukutin-related protein: 115137072, 115141443.
8. (GalNAc)1 (GlcNAc)1 (Man)1 (Rib-ol)2 (P)3 (Ser/Thr)1 <=> (GalNAc)1 (GlcNAc)1 (Man)1 (Rib-ol)2 (Xyl)1 (P)3 (Ser/Thr)1. UDP-D-xylose + G13094 <=> UDP + G13095 (R12244, EC 2.4.2.61). Catalysed by alpha-dystroglycan beta1,4-xylosyltransferase: rxylt1 (115108969).
9. (GalNAc)1 (GlcNAc)1 (Man)1 (Rib-ol)2 (Xyl)1 (P)3 (Ser/Thr)1 <=> (GalNAc)1 (GlcA)1 (GlcNAc)1 (Man)1 (Rib-ol)2 (Xyl)1 (P)3 (Ser/Thr)1. G13095 + UDP-D-glucuronate <=> G13096 + UDP (R12296, EC 2.4.1.-). Catalysed by beta-1,4-glucuronyltransferase 1: 115137946.
10. (GalNAc)1 (GlcA)1 (GlcNAc)1 (Man)1 (Rib-ol)2 (Xyl)1 (P)3 (Ser/Thr)1 <=> (GalNAc)1 (GlcA)1 (GlcNAc)1 (Man)1 (Rib-ol)2 (Xyl)2 (P)3 (Ser/Thr)1. G13096 + UDP-D-xylose <=> G13097 + UDP (R12297, EC 2.4.2.-). Catalysed by glycosyltransferase-like protein LARGE: 115112039, 115113453.
11. (GalNAc)1 (GlcA)1 (GlcNAc)1 (Man)1 (Rib-ol)2 (Xyl)2 (P)3 (Ser/Thr)1 <=> (GalNAc)1 (GlcA)2 (GlcNAc)1 (Man)1 (Rib-ol)2 (Xyl)2 (P)3 (Ser/Thr)1. G13097 + UDP-D-glucuronate <=> G13098 + UDP (R12298, EC 2.4.1.-). Catalysed by glycosyltransferase-like protein LARGE: 115112039, 115113453.

Reaction sequence 78:
1. L-Leucine <=> 4-Methyl-2-oxopentanoate. L-Leucine + 2-Oxoglutarate <=> 4-Methyl-2-oxopentanoate + L-Glutamate (R01090, EC 2.6.1.42). Catalysed by branched-chain amino acid aminotransferase: bcat1 (115106986), bcat2 (115121058), 115121664.
2. 4-Methyl-2-oxopentanoate + Enzyme N6-(lipoyl)lysine => [Dihydrolipoyllysine-residue (2-methylpropanoyl)transferase] S-(3-methylbutanoyl)dihydrolipoyllysine. 4-Methyl-2-oxopentanoate + Thiamin diphosphate <=> 3-Methyl-1-hydroxybutyl-ThPP + CO2 (R07601, EC 1.2.4.4). Catalysed by 2-oxoisovalerate dehydrogenase E1 component subunit beta: 115106398, 115141388. Then: 3-Methyl-1-hydroxybutyl-ThPP + Enzyme N6-(lipoyl)lysine <=> [Dihydrolipoyllysine-residue (2-methylpropanoyl)transferase] S-(3-methylbutanoyl)dihydrolipoyllysine + Thiamin diphosphate (R07602, EC 1.2.4.4). Catalysed by 2-oxoisovalerate dehydrogenase E1 component subunit beta: 115106398, 115141388.
3. [Dihydrolipoyllysine-residue (2-methylpropanoyl)transferase] S-(3-methylbutanoyl)dihydrolipoyllysine <=> 3-Methylbutanoyl-CoA + Enzyme N6-(dihydrolipoyl)lysine. 3-Methylbutanoyl-CoA + Enzyme N6-(dihydrolipoyl)lysine <=> CoA + [Dihydrolipoyllysine-residue (2-methylpropanoyl)transferase] S-(3-methylbutanoyl)dihydrolipoyllysine (R04097, EC 2.3.1.168). Catalysed by 2-oxoisovalerate dehydrogenase E2 component (dihydrolipoyl transacylase): 115108145, 115109103.
4. Enzyme N6-(dihydrolipoyl)lysine <=> Enzyme N6-(lipoyl)lysine. Reaction R07618 (115134466, 115144793), as in step 7 of reaction sequence 7.
5. From the product of step 3: 3-Methylbutanoyl-CoA <=> 3-Methylcrotonyl-CoA. 3-Methylbutanoyl-CoA + FAD <=> 3-Methylcrotonyl-CoA + FADH2 (R04095, EC 1.3.8.4, 1.3.8.7). Catalysed by acyl-CoA dehydrogenase: acadm; isovaleryl-CoA dehydrogenase: ivd (115146468).
6. 3-Methylcrotonyl-CoA <=> 3-Methylglutaconyl-CoA. ATP + 3-Methylcrotonyl-CoA + HCO3- <=> ADP + Orthophosphate + 3-Methylglutaconyl-CoA (R04138, EC 6.4.1.4). Catalysed by 3-methylcrotonyl-CoA carboxylase alpha subunit: 115108456, 115145044; 3-methylcrotonyl-CoA carboxylase beta subunit: si:ch211-198n5.11 (115108416).
7. 3-Methylglutaconyl-CoA <=> (S)-3-Hydroxy-3-methylglutaryl-CoA. (S)-3-Hydroxy-3-methylglutaryl-CoA <=> 3-Methylglutaconyl-CoA + H2O (R02085, EC 4.2.1.18). Catalysed by methylglutaconyl-CoA hydratase: auh (115117879).
8. (S)-3-Hydroxy-3-methylglutaryl-CoA <=> Acetoacetate. (S)-3-Hydroxy-3-methylglutaryl-CoA <=> Acetyl-CoA + Acetoacetate (R01360, EC 4.1.3.4). Catalysed by hydroxymethylglutaryl-CoA lyase: 115113044, 115138409, 115144398, 115146315.

Reaction sequence 79:
1. 1-Phosphatidyl-D-myo-inositol <=> (GlcNAc)1 (Ino-P)1. UDP-N-acetyl-D-glucosamine + 1-Phosphatidyl-D-myo-inositol <=> UDP + G00143 (R05916, EC 2.4.1.198). Catalysed by phosphatidylinositol N-acetylglucosaminyltransferase subunit A: piga (115112761), 115125297; phosphatidylinositol N-acetylglucosaminyltransferase subunit H: pigh (115125418); phosphatidylinositol N-acetylglucosaminyltransferase subunit C: 115108745, pigc (115145485); phosphatidylinositol N-acetylglucosaminyltransferase subunit P: pigp (115105689); dolichol phosphate-mannose biosynthesis regulatory protein: dpm2 (115119414), 115147101; phosphatidylinositol N-acetylglucosaminyltransferase subunit Y: zgc:162634 (115134032).
2. (GlcNAc)1 (Ino-P)1 <=> (GlcN)1 (Ino-P)1. G00143 + H2O <=> G00144 + Acetate (R05917, EC 3.5.1.89). Catalysed by N-acetylglucosaminylphosphatidylinositol deacetylase: pigl (115105528).
3. (GlcN)1 (Ino-P)1 <=> (GlcN)1 (Ino(acyl)-P)1. G00144 + Palmitoyl-CoA <=> G00145 + CoA (R05918, EC 2.3.-.-). Catalysed by glucosaminylphosphatidylinositol acyltransferase: pigw (115136239).
4. (GlcN)1 (Ino(acyl)-P)1 <=> (GlcN)1 (Ino(acyl)-P)1 (Man)1. Dolichyl phosphate D-mannose + G00145 <=> Dolichyl phosphate + G00146 (R05919, EC 2.4.1.-). Catalysed by GPI mannosyltransferase 1 subunit M: pigm (115130261); GPI mannosyltransferase 1 subunit X: pigx (115108399).
5. (GlcN)1 (Ino(acyl)-P)1 (Man)1 <=> (GlcN)1 (Ino(acyl)-P)1 (Man)2. G00146 + Dolichyl phosphate D-mannose <=> G13128 + Dolichyl phosphate (R12350, EC 2.4.1.-). Catalysed by GPI mannosyltransferase 2: pigv (115107000).
6. (GlcN)1 (Ino(acyl)-P)1 (Man)2 <=> (GlcN)1 (Ino(acyl)-P)1 (Man)2 (EtN)1 (P)1. G13128 + Phosphatidylethanolamine <=> G00148 + 1,2-Diacyl-sn-glycerol (R12351, EC 2.7.-.-). Catalysed by GPI ethanolamine phosphate transferase 1: pign (115120266).
7. (GlcN)1 (Ino(acyl)-P)1 (Man)2 (EtN)1 (P)1 <=> (GlcN)1 (Ino(acyl)-P)1 (Man)3 (EtN)1 (P)1. Dolichyl phosphate D-mannose + G00148 <=> Dolichyl phosphate + G00149 (R05922, EC 2.4.1.-). Catalysed by GPI mannosyltransferase 3: pigb (115112289).
8. (GlcN)1 (Ino(acyl)-P)1 (Man)3 (EtN)1 (P)1 <=> (GlcN)1 (Ino(acyl)-P)1 (Man)3 (EtN)2 (P)2. Phosphatidylethanolamine + G00149 <=> 1,2-Diacyl-sn-glycerol + G13044 (R08107, EC 2.7.-.-). Catalysed by GPI ethanolamine phosphate transferase 2/3 subunit F: 115106340, 115144564; GPI ethanolamine phosphate transferase 3 subunit O: pigo (115123836).
9. (GlcN)1 (Ino(acyl)-P)1 (Man)3 (EtN)2 (P)2 <=> (GlcN)1 (Ino(acyl)-P)1 (Man)3 (EtN)3 (P)3. Phosphatidylethanolamine + G13044 <=> 1,2-Diacyl-sn-glycerol + G13152 (R12702, EC 2.7.-.-). Catalysed by GPI ethanolamine phosphate transferase 2/3 subunit F: 115106340, 115144564; ethanolamine phosphate transferase 2 subunit G: 115129571, 115130837.

Reaction sequence 80 (genes listed for only part of it):
1. D-Ribulose 1,5-bisphosphate <=> 2-Phosphoglycolate + 3-Phospho-D-glycerate. Reaction R03140. No gene is listed for this step.
2. 2-Phosphoglycolate <=> Glycolate. 2-Phosphoglycolate + H2O <=> Glycolate + Orthophosphate (R01334, EC 3.1.3.18). Catalysed by phosphoglycolate phosphatase: pgp (115144210).
3. Glycolate + Oxygen <=> Glyoxylate + Hydrogen peroxide (R00475, EC 1.1.3.15). Catalysed by (S)-2-hydroxy-acid oxidase: 115112219, 115128625, hao1 (115138597).
4. Hydrogen peroxide => Oxygen. 2 Hydrogen peroxide <=> Oxygen + 2 H2O (R00009, EC 1.11.1.6). Catalysed by catalase: 115103924, cat (115134617), 115142636.
5. From the product of step 3: Glyoxylate + L-Glutamate <=> 2-Oxoglutarate + Glycine. Glycine + 2-Oxoglutarate <=> Glyoxylate + L-Glutamate (R00372, EC 2.6.1.44). Catalysed by alanine-glyoxylate transaminase / (R)-3-amino-2-methylpropionate-pyruvate transaminase: agxt2 (115106020); alanine-glyoxylate transaminase / serine-glyoxylate transaminase / serine-pyruvate transaminase: agxtb (115114170), agxta (115118259).
  Alternative to step 5: Glyoxylate <=> Glycine. L-Alanine + Glyoxylate <=> Pyruvate + Glycine (R00369, EC 2.6.1.44). Catalysed by alanine-glyoxylate transaminase / (R)-3-amino-2-methylpropionate-pyruvate transaminase: agxt2; alanine-glyoxylate transaminase / serine-glyoxylate transaminase / serine-pyruvate transaminase: agxtb, agxta.
6. Glycine <=> L-Serine. Reaction R00945 (shmt2), as in step 1 of reaction sequence 29.
7. L-Serine + Glyoxylate <=> Hydroxypyruvate + Glycine (R00588, EC 2.6.1.45). Catalysed by alanine-glyoxylate transaminase / serine-glyoxylate transaminase / serine-pyruvate transaminase: agxtb, agxta.
8. Hydroxypyruvate <=> D-Glycerate. D-Glycerate + NAD+ <=> Hydroxypyruvate + NADH + H+ (R01388, EC 1.1.1.81). Catalysed by glyoxylate/hydroxypyruvate reductase: grhpr (115129368), 115130593. Alternatively: D-Glycerate + NADP+ <=> Hydroxypyruvate + NADPH + H+ (R01392, EC 1.1.1.79, 1.1.1.81). Catalysed by glyoxylate/hydroxypyruvate reductase: grhpr, 115130593.
9. D-Glycerate <=> 3-Phospho-D-glycerate. Reaction R01514. No gene is listed for this step.
10. From the product of step 7: Glycine <=> Ammonia. Reaction R01221 (115111413, 115139842, 115134466, 115144793, amt, 115108921, 115112239, 115112240, 115134206), as in step 4 of reaction sequence 44.

Reaction sequence 81 (genes listed for only part of it):
1. GTP <=> Formamidopyrimidine nucleoside triphosphate. Reaction R00428 (115113335, 115138249, gch2, gch1), as in step 1 of reaction sequence 22.
2. Formamidopyrimidine nucleoside triphosphate <=> 2,5-Diaminopyrimidine nucleoside triphosphate. Reaction R05046 (115113335, 115138249, gch2, gch1), as in step 2 of reaction sequence 22.
3. 2,5-Diaminopyrimidine nucleoside triphosphate <=> 2,5-Diamino-6-(5'-triphosphoryl-3',4'-trihydroxy-2'-oxopentyl)-amino-4-oxopyrimidine. Reaction R05048 (115113335, 115138249, gch2, gch1), as in step 3 of reaction sequence 22.
4. 2,5-Diamino-6-(5'-triphosphoryl-3',4'-trihydroxy-2'-oxopentyl)-amino-4-oxopyrimidine <=> 7,8-Dihydroneopterin 3'-triphosphate. Reaction R04639 (115113335, 115138249, gch2, gch1), as in step 4 of reaction sequence 22.
5. 7,8-Dihydroneopterin 3'-triphosphate <=> Dihydroneopterin phosphate. Reaction R04638. No gene is listed for this step.
6. Dihydroneopterin phosphate <=> 7,8-Dihydroneopterin. Reaction R04621. No gene is listed for this step.
  Alternative to steps 5-6: 7,8-Dihydroneopterin 3'-triphosphate <=> 7,8-Dihydroneopterin. 7,8-Dihydroneopterin 3'-triphosphate + 3 H2O <=> 7,8-Dihydroneopterin + 3 Orthophosphate (R04620, EC 3.1.3.1). Catalysed by alkaline phosphatase: alpi.1 (115108846), alpi.2 (115109012), alp3 (115137747), 115138771, 115143273, 115143274.
7. 7,8-Dihydroneopterin <=> 6-(Hydroxymethyl)-7,8-dihydropterin. Reaction R03504. No gene is listed for this step.
8. 6-(Hydroxymethyl)-7,8-dihydropterin <=> 6-Hydroxymethyl-7,8-dihydropterin diphosphate. Reaction R03503. No gene is listed for this step.
9. From the product of step 7: 6-(Hydroxymethyl)-7,8-dihydropterin <=> Dihydropteroate. Reaction R03066. No gene is listed for this step.
10. From the product of step 8: 6-Hydroxymethyl-7,8-dihydropterin diphosphate <=> Dihydropteroate. Reaction R03067. No gene is listed for this step.
11. Dihydropteroate <=> Dihydrofolate. ATP + Dihydropteroate + L-Glutamate <=> ADP + Orthophosphate + Dihydrofolate (R02237, EC 6.3.2.17). Catalysed by folylpolyglutamate synthase: fpgs (115118957), 115139864.
12. Dihydrofolate <=> Tetrahydrofolate. Tetrahydrofolate + NAD+ <=> Dihydrofolate + NADH + H+ (R00936, EC 1.5.1.3). Catalysed by dihydrofolate reductase: 115108967, dhfr (115120120). Alternatively: Tetrahydrofolate + NADP+ <=> Dihydrofolate + NADPH + H+ (R00939, EC 1.5.1.3). Catalysed by dihydrofolate reductase: 115108967, dhfr.

Reaction sequence 82 (genes listed for only part of it):
1. L-Methionine <=> S-Adenosyl-L-methionine. Reaction R00177 (mat2aa, mat2al, 115106504, 115111640, 115113080, 115124262, 115134949, mat2b, 115140091), as in step 1 of reaction sequence 37.
2. S-Adenosyl-L-methionine <=> S-Adenosylmethioninamine. S-Adenosyl-L-methionine + H+ <=> S-Adenosylmethioninamine + CO2 (R00178, EC 4.1.1.50). Catalysed by S-adenosylmethionine decarboxylase: 115107678, 115139494.
3. S-Adenosylmethioninamine <=> 5'-Methylthioadenosine. S-Adenosylmethioninamine + Putrescine <=> 5'-Methylthioadenosine + Spermidine (R01920, EC 2.5.1.16). Catalysed by spermidine synthase: srm (115132192).
4. 5'-Methylthioadenosine <=> 5-Methylthio-D-ribose. Reaction R01401. No gene is listed for this step.
5. 5-Methylthio-D-ribose <=> S-Methyl-5-thio-D-ribose 1-phosphate. Reaction R04143. No gene is listed for this step.
  Alternative to steps 4-5: 5'-Methylthioadenosine <=> S-Methyl-5-thio-D-ribose 1-phosphate. 5'-Methylthioadenosine + Orthophosphate <=> Adenine + S-Methyl-5-thio-D-ribose 1-phosphate (R01402, EC 2.4.2.28). Catalysed by purine-nucleoside/S-methyl-5'-thioadenosine phosphorylase / adenosine deaminase: lacc1.
6. S-Methyl-5-thio-D-ribose 1-phosphate <=> S-Methyl-5-thio-D-ribulose 1-phosphate. Reaction R04420. No gene is listed for this step.
7. S-Methyl-5-thio-D-ribulose 1-phosphate <=> 2,3-Diketo-5-methylthiopentyl-1-phosphate. S-Methyl-5-thio-D-ribulose 1-phosphate <=> 2,3-Diketo-5-methylthiopentyl-1-phosphate + H2O (R07392, EC 4.2.1.109). Catalysed by methylthioribulose-1-phosphate dehydratase: 115122807.
8. 2,3-Diketo-5-methylthiopentyl-1-phosphate <=> 2-Hydroxy-3-keto-5-methylthiopentenyl-1-phosphate. Reaction R07393. No gene is listed for this step.
9. 2-Hydroxy-3-keto-5-methylthiopentenyl-1-phosphate <=> 1,2-Dihydroxy-5-(methylthio)pent-1-en-3-one. Reaction R07394. No gene is listed for this step.
  Alternative to steps 8-9: 2,3-Diketo-5-methylthiopentyl-1-phosphate <=> 1,2-Dihydroxy-5-(methylthio)pent-1-en-3-one. 2,3-Diketo-5-methylthiopentyl-1-phosphate + H2O <=> 1,2-Dihydroxy-5-(methylthio)pent-1-en-3-one + Orthophosphate (R07395, EC 3.1.3.77). Catalysed by enolase-phosphatase E1: 115105928, 115126441.
10. 1,2-Dihydroxy-5-(methylthio)pent-1-en-3-one <=> 4-Methylthio-2-oxobutanoic acid. 1,2-Dihydroxy-5-(methylthio)pent-1-en-3-one + Oxygen <=> 4-Methylthio-2-oxobutanoic acid + Formate (R07364, EC 1.13.11.54). Catalysed by 1,2-dihydroxy-3-keto-5-methylthiopentene dioxygenase: adi1 (115138374).
11. 4-Methylthio-2-oxobutanoic acid <=> L-Methionine. 4-Methylthio-2-oxobutanoic acid + L-Glutamate <=> L-Methionine + 2-Oxoglutarate (R07396, EC 2.6.1.5). Catalysed by tyrosine aminotransferase: tat (115109329), 115134345.

Reaction sequence 83 (genes listed for only part of it):
1. L-Glutamate <=> L-Glutamyl-tRNA(Glu). tRNA(Glu) + L-Glutamate + ATP <=> L-Glutamyl-tRNA(Glu) + Diphosphate + AMP (R05578, EC 6.1.1.17). Catalysed by bifunctional glutamyl/prolyl-tRNA synthetase: 115102809, eprs1 (115138265).
2. L-Glutamyl-tRNA(Glu) <=> (S)-4-Amino-5-oxopentanoate. Reaction R04109. No gene is listed for this step.
3. (S)-4-Amino-5-oxopentanoate <=> 5-Aminolevulinate. Reaction R02272. No gene is listed for this step.
4. 5-Aminolevulinate <=> Porphobilinogen. 2 5-Aminolevulinate <=> Porphobilinogen + 2 H2O (R00036, EC 4.2.1.24). Catalysed by porphobilinogen synthase: 115101150, 115122451.

Name of this pathway: Metabolic pathways - Oncorhynchus nerka (sockeye salmon)
KEGG pathway one01100
